AGORA2 Parabacteroides goldsteinii DSM 19448 WAL 12034: Transport, periplasmatic
Organism: Parabacteroides goldsteinii DSM 19448 WAL 12034
211 reactions.
Reactions are grouped by the subsystem they have in other AGORA2 strains.

- 1,2-Diacyl-sn-glycerol (dioctadecanoyl, n-C18:0) [extracellular] ⇌ 1,2-Diacyl-sn-glycerol (dioctadecanoyl, n-C18:0) [periplasm]. 1,2-Diacyl-sn-glycerol (dioctadecanoyl, n-C18:0) diffusion extracellular to periplasm, no gene assigned.
- 1,2-Diacyl-sn-glycerol (dioctadecanoyl, n-C18:0) [periplasm] → 1,2-Diacyl-sn-glycerol (dioctadecanoyl, n-C18:0) [cytoplasm]. 1,2 diacylglycerol transport (extracellular to cytoplasm, n-C18:0), periplasmatic, no gene assigned.
- (S)-propane-1,2-diol [extracellular] ⇌ (S)-propane-1,2-diol [periplasm]. (S)-propane-1,2-diol diffusion extracellular to periplasm, no gene assigned.
- (S)-propane-1,2-diol [periplasm] ⇌ (S)-propane-1,2-diol [cytoplasm]. S-Propane-1,2-diol facilitated transport, periplasmatic, no gene assigned.
- meso-2,6-Diaminoheptanedioate [extracellular] ⇌ meso-2,6-Diaminoheptanedioate [periplasm]. meso-2,6-Diaminoheptanedioate diffusion extracellular to periplasm, no gene assigned.
- meso-2,6-Diaminoheptanedioate [periplasm] + H+ [periplasm] ⇌ meso-2,6-Diaminoheptanedioate [cytoplasm] + H+ [cytoplasm]. meso-2,6-Diaminoheptanedioate transport via proton symport, reversible, periplasmatic, no gene assigned.
- Acetate [extracellular] ⇌ Acetate [periplasm]. acetate diffusion extracellular to periplasm, no gene assigned.
- Acetate [periplasm] ⇌ Acetate [cytoplasm]. acetate transporter, periplasmatic, no gene assigned.
- Adenosine [extracellular] ⇌ Adenosine [periplasm]. Adenosine diffusion extracellular to periplasm, no gene assigned.
- Adenosine [periplasm] + H+ [periplasm] ⇌ Adenosine [cytoplasm] + H+ [cytoplasm]. Adenosine Transport Cnt3, periplasmatic, no gene assigned.
- Adenosylcobalamin [extracellular] ⇌ Adenosylcobalamin [periplasm]. Adenosylcobalamin diffusion extracellular to periplasm, no gene assigned.
- Adenosylcobalamin [periplasm] + ATP [cytoplasm] + H2O [cytoplasm] → Adenosylcobalamin [cytoplasm] + ADP [cytoplasm] + H+ [cytoplasm] + phosphate [cytoplasm]. Adenosylcobalamin transport via ABC system, periplasmatic, no gene assigned.
- L-alanyl-L-aspartate [extracellular] ⇌ L-alanyl-L-aspartate [periplasm]. L-alanyl-L-aspartate diffusion extracellular to periplasm, no gene assigned.
- L-alanyl-L-aspartate [periplasm] + ATP [cytoplasm] + H2O [cytoplasm] → ADP [cytoplasm] + L-alanyl-L-aspartate [cytoplasm] + H+ [cytoplasm] + phosphate [cytoplasm]. L-alanyl-L-aspartate transport via ABC system, periplasmatic, no gene assigned.
- L-alanyl-L-glutamine [extracellular] ⇌ L-alanyl-L-glutamine [periplasm]. L-alanyl-L-glutamine diffusion extracellular to periplasm, no gene assigned.
- L-alanyl-L-glutamine [periplasm] + ATP [cytoplasm] + H2O [cytoplasm] → ADP [cytoplasm] + L-alanyl-L-glutamine [cytoplasm] + H+ [cytoplasm] + phosphate [cytoplasm]. L-alanyl-L-glutamine transport via ABC system, periplasmatic, no gene assigned.
- L-alanyl-L-glutamate [extracellular] ⇌ L-alanyl-L-glutamate [periplasm]. L-alanyl-L-glutamate diffusion extracellular to periplasm, no gene assigned.
- L-alanyl-L-glutamate [periplasm] + ATP [cytoplasm] + H2O [cytoplasm] → ADP [cytoplasm] + L-alanyl-L-glutamate [cytoplasm] + H+ [cytoplasm] + phosphate [cytoplasm]. L-alanyl-L-glutamate transport via ABC system, periplasmatic, no gene assigned.
- L-alanylglycine [extracellular] ⇌ L-alanylglycine [periplasm]. L-alanylglycine diffusion extracellular to periplasm, no gene assigned.
- L-alanylglycine [periplasm] + ATP [cytoplasm] + H2O [cytoplasm] → ADP [cytoplasm] + L-alanylglycine [cytoplasm] + H+ [cytoplasm] + phosphate [cytoplasm]. L-alanylglycine transport via ABC system, periplasmatic, no gene assigned.
- L-alanyl-L-histidine [extracellular] ⇌ L-alanyl-L-histidine [periplasm]. L-alanyl-L-histidine diffusion extracellular to periplasm, no gene assigned.
- L-alanyl-L-histidine [periplasm] + ATP [cytoplasm] + H2O [cytoplasm] → ADP [cytoplasm] + L-alanyl-L-histidine [cytoplasm] + H+ [cytoplasm] + phosphate [cytoplasm]. L-alanyl-L-histidine transport via ABC system, periplasmatic, no gene assigned.
- L-alanyl-L-leucine [extracellular] ⇌ L-alanyl-L-leucine [periplasm]. L-alanyl-L-leucine diffusion extracellular to periplasm, no gene assigned.
- L-alanyl-L-leucine [periplasm] + ATP [cytoplasm] + H2O [cytoplasm] → ADP [cytoplasm] + L-alanyl-L-leucine [cytoplasm] + H+ [cytoplasm] + phosphate [cytoplasm]. L-alanyl-L-leucine transport via ABC system, periplasmatic, no gene assigned.
- L-alanyl-L-threonine [extracellular] ⇌ L-alanyl-L-threonine [periplasm]. L-alanyl-L-threonine diffusion extracellular to periplasm, no gene assigned.
- L-alanyl-L-threonine [periplasm] + ATP [cytoplasm] + H2O [cytoplasm] → ADP [cytoplasm] + L-alanyl-L-threonine [cytoplasm] + H+ [cytoplasm] + phosphate [cytoplasm]. L-alanyl-L-threonine transport via ABC system, periplasmatic, no gene assigned.
- Arabinotriose [extracellular] ⇌ Arabinotriose [periplasm]. Arabinotriose diffusion extracellular to periplasm, no gene assigned.
- L-arabinose [extracellular] ⇌ L-arabinose [periplasm]. L-arabinose diffusion extracellular to periplasm, no gene assigned.
- Arsenobetaine [extracellular] ⇌ Arsenobetaine [periplasm]. Arsenobetaine diffusion extracellular to periplasm, no gene assigned.
- Arsenobetaine [periplasm] + ATP [cytoplasm] + H2O [cytoplasm] → ADP [cytoplasm] + Arsenobetaine [cytoplasm] + H+ [cytoplasm] + phosphate [cytoplasm]. arsenobetaine transport in via ABC system, periplasmatic, no gene assigned.
- calcium(2+) [extracellular] ⇌ calcium(2+) [periplasm]. calcium(2+) diffusion extracellular to periplasm (EC 3.6.3.8), no gene assigned.
- calcium(2+) [periplasm] + H+ [cytoplasm] → calcium(2+) [cytoplasm] + H+ [periplasm]. Calcium transport via proton antiport, irreversible, periplasmatic, no gene assigned.
- Cob(I)alamin [extracellular] ⇌ Cob(I)alamin [periplasm]. Cob(I)alamin diffusion extracellular to periplasm, no gene assigned.
- ATP [cytoplasm] + Cob(I)alamin [periplasm] + H2O [cytoplasm] → ADP [cytoplasm] + Cob(I)alamin [cytoplasm] + H+ [cytoplasm] + phosphate [cytoplasm]. Cob(1)alamin transport via ABC system, periplasmatic (EC 3.6.3.33), no gene assigned.
- Cob(II)alamin [extracellular] ⇌ Cob(II)alamin [periplasm]. Cob(II)alamin diffusion extracellular to periplasm, no gene assigned.
- ATP [cytoplasm] + Cob(II)alamin [periplasm] + H2O [cytoplasm] → ADP [cytoplasm] + Cob(II)alamin [cytoplasm] + H+ [cytoplasm] + phosphate [cytoplasm]. Cob(II)alamin transport via ABC system, periplasmatic, no gene assigned.
- ATP [cytoplasm] + Cadmium [cytoplasm] + H2O [cytoplasm] → ADP [cytoplasm] + Cadmium [periplasm] + H+ [cytoplasm] + phosphate [cytoplasm]. cadmium transport out via ABC system, periplasmatic, no gene assigned.
- Cadmium [cytoplasm] + H+ [periplasm] + potassium [periplasm] ⇌ Cadmium [periplasm] + H+ [cytoplasm] + potassium [cytoplasm]. cadmium transport out via antiport, reversible, periplasmatic, no gene assigned.
- Cadmium [extracellular] ⇌ Cadmium [periplasm]. Cadmium diffusion extracellular to periplasm, no gene assigned.
- potassium [periplasm] ⇌ potassium [cytoplasm]. potassium transport via uniport reversible (facilitated diffusion), periplasmatic, no gene assigned.
- H+ [periplasm] + potassium [cytoplasm] → H+ [cytoplasm] + potassium [periplasm]. potassium proton antiporter irreversible, periplasmatic, no gene assigned.
- potassium [extracellular] ⇌ potassium [periplasm]. potassium diffusion extracellular to periplasm, no gene assigned.
- H+ [periplasm] + potassium [periplasm] + Zinc [cytoplasm] ⇌ H+ [cytoplasm] + potassium [cytoplasm] + Zinc [periplasm]. ZN2t4, periplasmatic, no gene assigned.
- Zinc [extracellular] ⇌ Zinc [periplasm]. Zinc diffusion extracellular to periplasm, no gene assigned.
- ATP [cytoplasm] + H2O [cytoplasm] + Zinc [periplasm] → ADP [cytoplasm] + H+ [cytoplasm] + phosphate [cytoplasm] + Zinc [cytoplasm]. zinc transport via ABC system, periplasmatic (EC 3.6.3.5), no gene assigned.
- cellobiose [extracellular] ⇌ cellobiose [periplasm]. cellobiose diffusion extracellular to periplasm, no gene assigned.
- ATP [cytoplasm] + cellobiose [periplasm] + H2O [cytoplasm] → ADP [cytoplasm] + cellobiose [cytoplasm] + H+ [cytoplasm] + phosphate [cytoplasm]. Cellobiose transport via ATP transporter, periplasmatic, no gene assigned.
- L-cysteinylglycine [extracellular] ⇌ L-cysteinylglycine [periplasm]. L-cysteinylglycine diffusion extracellular to periplasm, no gene assigned.
- ATP [cytoplasm] + L-cysteinylglycine [periplasm] + H2O [cytoplasm] → ADP [cytoplasm] + L-cysteinylglycine [cytoplasm] + H+ [cytoplasm] + phosphate [cytoplasm]. L-cysteinylglycine transport via ABC system, periplasmatic, no gene assigned.
- Chloride [extracellular] ⇌ Chloride [periplasm]. Chloride diffusion extracellular to periplasm, no gene assigned.
- Chloride [periplasm] ⇌ Chloride [cytoplasm]. Major Facilitator(MFS) TCDB:2.A.1.14.6, periplasmatic, no gene assigned.
- CO2 [extracellular] ⇌ CO2 [periplasm]. carbon dioxide diffusion extracellular to periplasm, no gene assigned.
- CO2 [periplasm] ⇌ CO2 [cytoplasm]. CO2 Transporter via Diffusion, periplasmatic, no gene assigned.
- Co2+ [extracellular] ⇌ Co2+ [periplasm]. Co2+ diffusion extracellular to periplasm, no gene assigned.
- Co2+ [cytoplasm] ⇌ Co2+ [periplasm]. cobalt transport in/out via permease (no H+), periplasmatic, no gene assigned.
- chromate [cytoplasm] + H+ [periplasm] ⇌ chromate [periplasm] + H+ [cytoplasm]. chromate transport out via proton antiport, periplasmatic, no gene assigned.
- chromate [extracellular] ⇌ chromate [periplasm]. chromate diffusion extracellular to periplasm, no gene assigned.
- crotonobetaine [extracellular] ⇌ crotonobetaine [periplasm]. crotonobetaine diffusion extracellular to periplasm, no gene assigned.
- ATP [cytoplasm] + crotonobetaine [periplasm] + H2O [cytoplasm] → ADP [cytoplasm] + crotonobetaine [cytoplasm] + H+ [cytoplasm] + phosphate [cytoplasm]. Crotono-betaine ABC transport, periplasmatic, no gene assigned.
- Cu2+ [extracellular] ⇌ Cu2+ [periplasm]. Cu2+ diffusion extracellular to periplasm, no gene assigned.
- ATP [cytoplasm] + Cu2+ [periplasm] + H2O [cytoplasm] → ADP [cytoplasm] + Cu2+ [cytoplasm] + H+ [cytoplasm] + phosphate [cytoplasm]. Copper transport via ABC system, periplasmatic, no gene assigned.
- ATP [cytoplasm] + Cu2+ [cytoplasm] + H2O [cytoplasm] → ADP [cytoplasm] + Cu2+ [periplasm] + H+ [cytoplasm] + phosphate [cytoplasm]. Copper export via ATPase, periplasmatic, no gene assigned.
- Cytidine [extracellular] ⇌ Cytidine [periplasm]. Cytidine diffusion extracellular to periplasm, no gene assigned.
- Cytidine [periplasm] + H+ [periplasm] ⇌ Cytidine [cytoplasm] + H+ [cytoplasm]. Cytidine Transport in via Proton Symport, Reversible, periplasmatic, no gene assigned.
- 2-deoxyadenosine [extracellular] ⇌ 2-deoxyadenosine [periplasm]. 2-deoxyadenosine diffusion extracellular to periplasm, no gene assigned.
- 2-deoxyadenosine [periplasm] + H+ [periplasm] ⇌ 2-deoxyadenosine [cytoplasm] + H+ [cytoplasm]. deoxyadenosine transport in via proton symport reversible, periplasmatic, no gene assigned.
- Deoxycytidine [extracellular] ⇌ Deoxycytidine [periplasm]. Deoxycytidine diffusion extracellular to periplasm, no gene assigned.
- Deoxycytidine [periplasm] + H+ [periplasm] ⇌ Deoxycytidine [cytoplasm] + H+ [cytoplasm]. deoxycytidine transport in via proton symport reversible, periplasmatic, no gene assigned.
- Deoxyguanosine [extracellular] ⇌ Deoxyguanosine [periplasm]. Deoxyguanosine diffusion extracellular to periplasm, no gene assigned.
- Deoxyguanosine [periplasm] + H+ [periplasm] → Deoxyguanosine [cytoplasm] + H+ [cytoplasm]. deoxyguanosine transport in via proton symport, periplasmatic, no gene assigned.
- Deoxyinosine [extracellular] ⇌ Deoxyinosine [periplasm]. Deoxyinosine diffusion extracellular to periplasm, no gene assigned.
- Deoxyinosine [periplasm] + H+ [periplasm] → Deoxyinosine [cytoplasm] + H+ [cytoplasm]. deoxyinosine transport in via proton symport, periplasmatic, no gene assigned.
- Deoxyuridine [extracellular] ⇌ Deoxyuridine [periplasm]. Deoxyuridine diffusion extracellular to periplasm, no gene assigned.
- Deoxyuridine [periplasm] + H+ [periplasm] → Deoxyuridine [cytoplasm] + H+ [cytoplasm]. deoxyuridine transport in via proton symport, periplasmatic, no gene assigned.
- Fe2+ [extracellular] ⇌ Fe2+ [periplasm]. Fe2+ diffusion extracellular to periplasm, no gene assigned.
- ATP [cytoplasm] + Fe2+ [periplasm] + H2O [cytoplasm] → ADP [cytoplasm] + Fe2+ [cytoplasm] + H+ [cytoplasm] + phosphate [cytoplasm]. iron (II) transport via ABC system, periplasmatic, no gene assigned.
- Fe3+ [extracellular] ⇌ Fe3+ [periplasm]. Fe3+ diffusion extracellular to periplasm, no gene assigned.
- ATP [cytoplasm] + Fe3+ [periplasm] + H2O [cytoplasm] → ADP [cytoplasm] + Fe3+ [cytoplasm] + H+ [cytoplasm] + phosphate [cytoplasm]. iron (III) transport via ABC system, periplasmatic (EC 3.6.3.30), no gene assigned.
- Formate [extracellular] ⇌ Formate [periplasm]. Formate diffusion extracellular to periplasm, no gene assigned.
- Formate [periplasm] ⇌ Formate [cytoplasm]. formate transport via diffusion, periplasmatic, no gene assigned.
- Fumarate [extracellular] ⇌ Fumarate [periplasm]. Fumarate diffusion extracellular to periplasm, no gene assigned.
- Fumarate [periplasm] + H+ [periplasm] → Fumarate [cytoplasm] + H+ [cytoplasm]. fumarate irreversible transport via symport, periplasmatic, no gene assigned.
- D-Galacturonate [cytoplasm] + H+ [cytoplasm] ⇌ D-Galacturonate [periplasm] + H+ [periplasm]. galacturonate transport in via proton symport, periplasmatic, no gene assigned.
- D-Galacturonate [extracellular] ⇌ D-Galacturonate [periplasm]. D-Galacturonate diffusion extracellular to periplasm, no gene assigned.
- gamma-butyrobetaine [extracellular] ⇌ gamma-butyrobetaine [periplasm]. gamma-butyrobetaine diffusion extracellular to periplasm, no gene assigned.
- ATP [cytoplasm] + gamma-butyrobetaine [periplasm] + H2O [cytoplasm] → ADP [cytoplasm] + gamma-butyrobetaine [cytoplasm] + H+ [cytoplasm] + phosphate [cytoplasm]. gbbtn[c] ABC transport, periplasmatic, no gene assigned.
- glycolaldehyde [extracellular] ⇌ glycolaldehyde [periplasm]. glycolaldehyde diffusion extracellular to periplasm, no gene assigned.
- glycolaldehyde [periplasm] ⇌ glycolaldehyde [cytoplasm]. Glycoaldehydye reversible transport, periplasmatic, no gene assigned.
- D-glucuronate [extracellular] ⇌ D-glucuronate [periplasm]. D-glucuronate diffusion extracellular to periplasm, no gene assigned.
- D-glucuronate [periplasm] + H+ [periplasm] ⇌ D-glucuronate [cytoplasm] + H+ [cytoplasm]. glucuronate transport in via proton symport, periplasmatic, no gene assigned.
- D-glucose [extracellular] ⇌ D-glucose [periplasm]. D-glucose diffusion extracellular to periplasm, no gene assigned.
- ATP [cytoplasm] + D-glucose [periplasm] + H2O [cytoplasm] → ADP [cytoplasm] + D-glucose [cytoplasm] + H+ [cytoplasm] + phosphate [cytoplasm]. D-glucose transport via ABC system, periplasmatic (EC 3.6.3.17), no gene assigned.
- Glycyl-L-asparagine [extracellular] ⇌ Glycyl-L-asparagine [periplasm]. Glycyl-L-asparagine diffusion extracellular to periplasm, no gene assigned.
- ATP [cytoplasm] + Glycyl-L-asparagine [periplasm] + H2O [cytoplasm] → ADP [cytoplasm] + Glycyl-L-asparagine [cytoplasm] + H+ [cytoplasm] + phosphate [cytoplasm]. Glycyl-L-asparagine transport via ABC system, periplasmatic, no gene assigned.
- Glycyl-L-aspartate [extracellular] ⇌ Glycyl-L-aspartate [periplasm]. Glycyl-L-aspartate diffusion extracellular to periplasm, no gene assigned.
- ATP [cytoplasm] + Glycyl-L-aspartate [periplasm] + H2O [cytoplasm] → ADP [cytoplasm] + Glycyl-L-aspartate [cytoplasm] + H+ [cytoplasm] + phosphate [cytoplasm]. Glycyl-L-aspartate transport via ABC system, periplasmatic, no gene assigned.
- glycine betaine [extracellular] ⇌ glycine betaine [periplasm]. glycine betaine diffusion extracellular to periplasm, no gene assigned.
- ATP [cytoplasm] + glycine betaine [periplasm] + H2O [cytoplasm] → ADP [cytoplasm] + glycine betaine [cytoplasm] + H+ [cytoplasm] + phosphate [cytoplasm]. Glycine betaine transport via ABC system, periplasmatic, no gene assigned.
- Gly-Cys [extracellular] ⇌ Gly-Cys [periplasm]. Gly-Cys diffusion extracellular to periplasm, no gene assigned.
- ATP [cytoplasm] + Gly-Cys [periplasm] + H2O [cytoplasm] → ADP [cytoplasm] + Gly-Cys [cytoplasm] + H+ [cytoplasm] + phosphate [cytoplasm]. Gly-Cys ABC transporter, periplasmatic, no gene assigned.
- Glycyl-L-glutamine [extracellular] ⇌ Glycyl-L-glutamine [periplasm]. Glycyl-L-glutamine diffusion extracellular to periplasm, no gene assigned.
- ATP [cytoplasm] + Glycyl-L-glutamine [periplasm] + H2O [cytoplasm] → ADP [cytoplasm] + Glycyl-L-glutamine [cytoplasm] + H+ [cytoplasm] + phosphate [cytoplasm]. Glycyl-L-glutamine transport via ABC system, periplasmatic, no gene assigned.
- Glycyl-L-glutamate [extracellular] ⇌ Glycyl-L-glutamate [periplasm]. Glycyl-L-glutamate diffusion extracellular to periplasm, no gene assigned.
- ATP [cytoplasm] + Glycyl-L-glutamate [periplasm] + H2O [cytoplasm] → ADP [cytoplasm] + Glycyl-L-glutamate [cytoplasm] + H+ [cytoplasm] + phosphate [cytoplasm]. Glycyl-L-glutamate transport via ABC system, periplasmatic, no gene assigned.
- Glycylleucine [extracellular] ⇌ Glycylleucine [periplasm]. Glycylleucine diffusion extracellular to periplasm, no gene assigned.
- Glycylleucine [periplasm] + H+ [periplasm] → Glycylleucine [cytoplasm] + H+ [cytoplasm]. Transport of Glycylleucine by the Apical Pept1 Amino Acid Transporters, periplasmatic, no gene assigned.
- Glycyl-L-methionine [extracellular] ⇌ Glycyl-L-methionine [periplasm]. Glycyl-L-methionine diffusion extracellular to periplasm, no gene assigned.
- ATP [cytoplasm] + Glycyl-L-methionine [periplasm] + H2O [cytoplasm] → ADP [cytoplasm] + Glycyl-L-methionine [cytoplasm] + H+ [cytoplasm] + phosphate [cytoplasm]. Glycyl-L-methionine transport via ABC system, periplasmatic, no gene assigned.
- Glycylphenylalanine [extracellular] ⇌ Glycylphenylalanine [periplasm]. Glycylphenylalanine diffusion extracellular to periplasm, no gene assigned.
- ATP [cytoplasm] + Glycylphenylalanine [periplasm] + H2O [cytoplasm] → ADP [cytoplasm] + Glycylphenylalanine [cytoplasm] + H+ [cytoplasm] + phosphate [cytoplasm]. Glycyl-L-phenylalanine transport via ABC system, periplasmatic, no gene assigned.
- Glycylproline [extracellular] ⇌ Glycylproline [periplasm]. Glycylproline diffusion extracellular to periplasm, no gene assigned.
- ATP [cytoplasm] + Glycylproline [periplasm] + H2O [cytoplasm] → ADP [cytoplasm] + Glycylproline [cytoplasm] + H+ [cytoplasm] + phosphate [cytoplasm]. Glycyl-L-proline transport via ABC system, periplasmatic, no gene assigned.
- Glycyl-L-tyrosine [extracellular] ⇌ Glycyl-L-tyrosine [periplasm]. Glycyl-L-tyrosine diffusion extracellular to periplasm, no gene assigned.
- ATP [cytoplasm] + Glycyl-L-tyrosine [periplasm] + H2O [cytoplasm] → ADP [cytoplasm] + Glycyl-L-tyrosine [cytoplasm] + H+ [cytoplasm] + phosphate [cytoplasm]. Glycyl-L-tyrosine transport via ABC system, periplasmatic, no gene assigned.
- H2O [extracellular] ⇌ H2O [periplasm]. Water diffusion extracellular to periplasm, no gene assigned.
- H2O [periplasm] ⇌ H2O [cytoplasm]. H2O Transport via Diffusion, periplasmatic, no gene assigned.
- ATP [cytoplasm] + H2O [cytoplasm] + Hg2+ [cytoplasm] → ADP [cytoplasm] + H+ [cytoplasm] + Hg2+ [periplasm] + phosphate [cytoplasm]. Mercury (Hg+2) ABC transporter, periplasmatic, no gene assigned.
- Hg2+ [extracellular] ⇌ Hg2+ [periplasm]. Hg2+ diffusion extracellular to periplasm, no gene assigned.
- Hypoxanthine [extracellular] ⇌ Hypoxanthine [periplasm]. Hypoxanthine diffusion extracellular to periplasm, no gene assigned.
- Hypoxanthine [periplasm] → Hypoxanthine [cytoplasm]. Hypoxanthine transport irreversible, periplasmatic, no gene assigned.
- H+ [extracellular] ⇌ H+ [periplasm]. proton diffusion extracellular to periplasm, no gene assigned.
- myo-inositol [extracellular] ⇌ myo-inositol [periplasm]. myo-inositol diffusion extracellular to periplasm, no gene assigned.
- H+ [periplasm] + myo-inositol [periplasm] ⇌ H+ [cytoplasm] + myo-inositol [cytoplasm]. Transport of Inositol via Proton Symport, periplasmatic, no gene assigned.
- Inosine [extracellular] ⇌ Inosine [periplasm]. Inosine diffusion extracellular to periplasm, no gene assigned.
- H+ [periplasm] + Inosine [periplasm] ⇌ H+ [cytoplasm] + Inosine [cytoplasm]. Inosine Transport in via Proton Symport, Reversible, periplasmatic, no gene assigned.
- Isocaproate [extracellular] ⇌ Isocaproate [periplasm]. Isocaproate diffusion extracellular to periplasm, no gene assigned.
- H+ [periplasm] + Isocaproate [periplasm] ⇌ H+ [cytoplasm] + Isocaproate [cytoplasm]. Isocaproate transport via proton symport, periplasmatic, no gene assigned.
- Isovalerate, 3-Methylbutanoate [extracellular] ⇌ Isovalerate, 3-Methylbutanoate [periplasm]. Isovalerate, 3-Methylbutanoate diffusion extracellular to periplasm, no gene assigned.
- H+ [periplasm] + Isovalerate, 3-Methylbutanoate [periplasm] ⇌ H+ [cytoplasm] + Isovalerate, 3-Methylbutanoate [cytoplasm]. Isovalerate transport via proton symport, periplasmatic, no gene assigned.
- D-lactate [extracellular] ⇌ D-lactate [periplasm]. D-lactate diffusion extracellular to periplasm, no gene assigned.
- H+ [periplasm] + D-lactate [periplasm] ⇌ H+ [cytoplasm] + D-lactate [cytoplasm]. D-Lactate Transport via Proton Symport, periplasmatic, no gene assigned.
- L-leucine [extracellular] ⇌ L-leucine [periplasm]. L-leucine diffusion extracellular to periplasm, no gene assigned.
- H+ [periplasm] + L-leucine [periplasm] ⇌ H+ [cytoplasm] + L-leucine [cytoplasm]. L-leucine reversible transport via proton symport, periplasmatic, no gene assigned.
- L-lysine [extracellular] ⇌ L-lysine [periplasm]. L-lysine diffusion extracellular to periplasm, no gene assigned.
- H+ [periplasm] + L-lysine [cytoplasm] ⇌ H+ [cytoplasm] + L-lysine [periplasm]. L-lysine transport out via proton antiport reversible, periplasmatic, no gene assigned.
- mannotriose (beta-1,4) [extracellular] ⇌ mannotriose (beta-1,4) [periplasm]. mannotriose (beta-1,4) diffusion extracellular to periplasm, no gene assigned.
- ATP [cytoplasm] + H2O [cytoplasm] + mannotriose (beta-1,4) [periplasm] → ADP [cytoplasm] + H+ [cytoplasm] + mannotriose (beta-1,4) [cytoplasm] + phosphate [cytoplasm]. mannotriose transport via ABC transporter, periplasmatic, no gene assigned.
- D-Mannose [extracellular] ⇌ D-Mannose [periplasm]. D-Mannose diffusion extracellular to periplasm, no gene assigned.
- ATP [cytoplasm] + H2O [cytoplasm] + D-Mannose [periplasm] → ADP [cytoplasm] + H+ [cytoplasm] + D-Mannose [cytoplasm] + phosphate [cytoplasm]. mannose transport via ABC transporter, periplasmatic, no gene assigned.
- L-methionyl-L-alanine [extracellular] ⇌ L-methionyl-L-alanine [periplasm]. L-methionyl-L-alanine diffusion extracellular to periplasm, no gene assigned.
- ATP [cytoplasm] + H2O [cytoplasm] + L-methionyl-L-alanine [periplasm] → ADP [cytoplasm] + H+ [cytoplasm] + L-methionyl-L-alanine [cytoplasm] + phosphate [cytoplasm]. L-methionyl-L-alanine transport via ABC system, periplasmatic, no gene assigned.
- magnesium [extracellular] ⇌ magnesium [periplasm]. magnesium diffusion extracellular to periplasm, no gene assigned.
- ATP [cytoplasm] + H2O [cytoplasm] + magnesium [periplasm] → ADP [cytoplasm] + H+ [cytoplasm] + magnesium [cytoplasm] + phosphate [cytoplasm]. magnesium transport via ABC system, periplasmatic, no gene assigned.
- magnesium [cytoplasm] ⇌ magnesium [periplasm]. magnesium transport in/out via permease (no H+), periplasmatic, no gene assigned.
- Mn2+ [extracellular] ⇌ Mn2+ [periplasm]. Mn2+ diffusion extracellular to periplasm, no gene assigned.
- H+ [periplasm] + Mn2+ [periplasm] → H+ [cytoplasm] + Mn2+ [cytoplasm]. manganese transport in via proton symport, periplasmatic, no gene assigned.
- Sodium [extracellular] ⇌ Sodium [periplasm]. Sodium diffusion extracellular to periplasm, no gene assigned.
- H+ [periplasm] + Sodium [cytoplasm] ⇌ H+ [cytoplasm] + Sodium [periplasm]. Sodium Proton Antiporter (H:Na Is 1:1), periplasmatic, no gene assigned.
- Ammonium [periplasm] ⇌ Ammonium [cytoplasm]. Transport of Ammonium ion, periplasmatic, no gene assigned.
- Ammonium [extracellular] ⇌ Ammonium [periplasm]. Ammonium diffusion extracellular to periplasm, no gene assigned.
- Nitrate [extracellular] ⇌ Nitrate [periplasm]. Nitrate diffusion extracellular to periplasm, no gene assigned.
- ATP [cytoplasm] + H2O [cytoplasm] + Nitrate [periplasm] → ADP [cytoplasm] + H+ [cytoplasm] + Nitrate [cytoplasm] + phosphate [cytoplasm]. nitrate transport via ABC system, periplasmatic (EC 3.6.3.26), no gene assigned.
- O2 [periplasm] → O2 [cytoplasm]. O2 transport in via diffusion, periplasmatic, no gene assigned.
- O2 [extracellular] ⇌ O2 [periplasm]. O2 diffusion extracellular to periplasm, no gene assigned.
- Ornithine [extracellular] ⇌ Ornithine [periplasm]. Ornithine diffusion extracellular to periplasm, no gene assigned.
- H+ [periplasm] + Ornithine [periplasm] ⇌ H+ [cytoplasm] + Ornithine [cytoplasm]. orntithine reversible transport in via proton symport, periplasmatic, no gene assigned.
- Lead [extracellular] ⇌ Lead [periplasm]. Lead diffusion extracellular to periplasm, no gene assigned.
- ATP [cytoplasm] + H2O [cytoplasm] + Lead [cytoplasm] → ADP [cytoplasm] + H+ [cytoplasm] + Lead [periplasm] + phosphate [cytoplasm]. Lead (Pb+2) ABC transporter, periplasmatic, no gene assigned.
- Protoheme [extracellular] ⇌ Protoheme [periplasm]. Protoheme diffusion extracellular to periplasm, no gene assigned.
- ATP [cytoplasm] + H2O [cytoplasm] + Protoheme [periplasm] → ADP [cytoplasm] + H+ [cytoplasm] + Protoheme [cytoplasm] + phosphate [cytoplasm]. Heme transport via ABC system, periplasmatic, no gene assigned.
- L-phenylalanine [extracellular] ⇌ L-phenylalanine [periplasm]. L-phenylalanine diffusion extracellular to periplasm, no gene assigned.
- H+ [periplasm] + L-phenylalanine [periplasm] ⇌ H+ [cytoplasm] + L-phenylalanine [cytoplasm]. L-phenylalanine reversible transport via proton symport, periplasmatic, no gene assigned.
- ATP [cytoplasm] + H2O [cytoplasm] + phosphate [periplasm] → ADP [cytoplasm] + H+ [cytoplasm] + 2 phosphate [cytoplasm]. phosphate transport via ABC system, periplasmatic, no gene assigned.
- H+ [periplasm] + phosphate [periplasm] → H+ [cytoplasm] + phosphate [cytoplasm]. PIt6b irreversible, periplasmatic, no gene assigned.
- 3 Sodium [periplasm] + phosphate [periplasm] → 3 Sodium [cytoplasm] + phosphate [cytoplasm]. PIt7ir, periplasmatic, no gene assigned.
- phosphate [extracellular] ⇌ phosphate [periplasm]. hydrogenphosphate diffusion extracellular to periplasm, no gene assigned.
- H+ [cytoplasm] + Propionate [cytoplasm] ⇌ H+ [periplasm] + Propionate [periplasm]. Propionate transport via proton symport reversible, periplasmatic, no gene assigned.
- Propionate [extracellular] ⇌ Propionate [periplasm]. propionate diffusion extracellular to periplasm, no gene assigned.
- H+ [cytoplasm] + Diphosphate [cytoplasm] → H+ [periplasm] + Diphosphate [periplasm]. Diphosphate export via proton symport, periplasmatic, no gene assigned.
- Diphosphate [extracellular] ⇌ Diphosphate [periplasm]. Diphosphate diffusion extracellular to periplasm, no gene assigned.
- L-proline [extracellular] ⇌ L-proline [periplasm]. L-proline diffusion extracellular to periplasm, no gene assigned.
- Sodium [periplasm] + L-proline [periplasm] ⇌ Sodium [cytoplasm] + L-proline [cytoplasm]. proline transporter, periplasmatic, no gene assigned.
- Putrescine [extracellular] ⇌ Putrescine [periplasm]. Putrescine diffusion extracellular to periplasm, no gene assigned.
- ATP [cytoplasm] + H2O [cytoplasm] + Putrescine [periplasm] → ADP [cytoplasm] + H+ [cytoplasm] + phosphate [cytoplasm] + Putrescine [cytoplasm]. Putrescine-ABC transport, periplasmatic (EC 3.6.3.31), no gene assigned.
- Raffinose [extracellular] ⇌ Raffinose [periplasm]. Raffinose diffusion extracellular to periplasm, no gene assigned.
- ATP [cytoplasm] + H2O [cytoplasm] + Raffinose [periplasm] → ADP [cytoplasm] + H+ [cytoplasm] + phosphate [cytoplasm] + Raffinose [cytoplasm]. raffinose transport via ABC system (import), periplasmatic, no gene assigned.
- L-Rhamnose [extracellular] ⇌ L-Rhamnose [periplasm]. L-Rhamnose diffusion extracellular to periplasm, no gene assigned.
- H+ [periplasm] + L-Rhamnose [periplasm] ⇌ H+ [cytoplasm] + L-Rhamnose [cytoplasm]. L-rhamnose transport via proton symport, periplasmatic, no gene assigned.
- L-serine [extracellular] ⇌ L-serine [periplasm]. L-serine diffusion extracellular to periplasm, no gene assigned.
- H+ [periplasm] + L-serine [periplasm] ⇌ H+ [cytoplasm] + L-serine [cytoplasm]. L-serine reversible transport via proton symport, periplasmatic, no gene assigned.
- Siroheme [extracellular] ⇌ Siroheme [periplasm]. Siroheme diffusion extracellular to periplasm, no gene assigned.
- ATP [cytoplasm] + H2O [cytoplasm] + Siroheme [periplasm] → ADP [cytoplasm] + H+ [cytoplasm] + phosphate [cytoplasm] + Siroheme [cytoplasm]. Siroheme transport via ABC system, periplasmatic, no gene assigned.
- sulfate [extracellular] ⇌ sulfate [periplasm]. sulfate diffusion extracellular to periplasm, no gene assigned.
- H+ [periplasm] + sulfate [periplasm] ⇌ H+ [cytoplasm] + sulfate [cytoplasm]. sulfate transport in via proton symport, periplasmatic, no gene assigned.
- Spermidine [extracellular] ⇌ Spermidine [periplasm]. Spermidine diffusion extracellular to periplasm, no gene assigned.
- ATP [cytoplasm] + H2O [cytoplasm] + Spermidine [periplasm] → ADP [cytoplasm] + H+ [cytoplasm] + phosphate [cytoplasm] + Spermidine [cytoplasm]. spermidine transport via ABC system, periplasmatic (EC 3.6.3.31), no gene assigned.
- Stachyose [extracellular] ⇌ Stachyose [periplasm]. Stachyose diffusion extracellular to periplasm, no gene assigned.
- ATP [cytoplasm] + H2O [cytoplasm] + Stachyose [periplasm] → ADP [cytoplasm] + H+ [cytoplasm] + phosphate [cytoplasm] + Stachyose [cytoplasm]. stachyose transport via ABC system (import), periplasmatic, no gene assigned.
- Succinate [extracellular] ⇌ Succinate [periplasm]. Succinate diffusion extracellular to periplasm, no gene assigned.
- H+ [periplasm] + Succinate [periplasm] ⇌ H+ [cytoplasm] + Succinate [cytoplasm]. succinate transport via proton symport, periplasmatic, no gene assigned.
- Sucrose [extracellular] ⇌ Sucrose [periplasm]. Sucrose diffusion extracellular to periplasm, no gene assigned.
- H+ [periplasm] + Sucrose [periplasm] → H+ [cytoplasm] + Sucrose [cytoplasm]. sucrose transport in via proton symport, periplasmatic, no gene assigned.
- Taurine [extracellular] ⇌ Taurine [periplasm]. Taurine diffusion extracellular to periplasm, no gene assigned.
- ATP [cytoplasm] + H2O [cytoplasm] + Taurine [periplasm] → ADP [cytoplasm] + H+ [cytoplasm] + phosphate [cytoplasm] + Taurine [cytoplasm]. taurine transport via ABC system, periplasmatic (EC 3.6.3.36), no gene assigned.
- Thiamin [extracellular] ⇌ Thiamin [periplasm]. Thiamin diffusion extracellular to periplasm, no gene assigned.
- H+ [cytoplasm] + Thiamin [periplasm] ⇌ H+ [periplasm] + Thiamin [cytoplasm]. Thiamine Transport in via Proton Antiport, periplasmatic, no gene assigned.
- L-threonine [extracellular] ⇌ L-threonine [periplasm]. L-threonine diffusion extracellular to periplasm, no gene assigned.
- H+ [periplasm] + L-threonine [periplasm] ⇌ H+ [cytoplasm] + L-threonine [cytoplasm]. L-threonine reversible transport via proton symport, periplasmatic, no gene assigned.
- Thymidine [extracellular] ⇌ Thymidine [periplasm]. Thymidine diffusion extracellular to periplasm, no gene assigned.
- H+ [periplasm] + Thymidine [periplasm] ⇌ H+ [cytoplasm] + Thymidine [cytoplasm]. Thymidine Transport in via Proton Symport Reversible, periplasmatic, no gene assigned.
- L-tyrosine [extracellular] ⇌ L-tyrosine [periplasm]. L-tyrosine diffusion extracellular to periplasm, no gene assigned.
- H+ [periplasm] + L-tyrosine [periplasm] ⇌ H+ [cytoplasm] + L-tyrosine [cytoplasm]. L-tyrosine reversible transport via proton symport, periplasmatic, no gene assigned.
- uracil [extracellular] ⇌ uracil [periplasm]. uracil diffusion extracellular to periplasm, no gene assigned.
- H+ [periplasm] + uracil [periplasm] → H+ [cytoplasm] + uracil [cytoplasm]. uracil transport in via proton symport, periplasmatic, no gene assigned.
- Uridine [extracellular] ⇌ Uridine [periplasm]. Uridine diffusion extracellular to periplasm, no gene assigned.
- H+ [periplasm] + Uridine [periplasm] ⇌ H+ [cytoplasm] + Uridine [cytoplasm]. Uridine Transport in via Proton Symport Reversible, periplasmatic, no gene assigned.
- Xanthine [extracellular] ⇌ Xanthine [periplasm]. Xanthine diffusion extracellular to periplasm, no gene assigned.
- H+ [periplasm] + Xanthine [periplasm] → H+ [cytoplasm] + Xanthine [cytoplasm]. xanthine transport in via proton symport, periplasmatic, no gene assigned.
- aldehydo-D-xylose [extracellular] ⇌ aldehydo-D-xylose [periplasm]. aldehydo-D-xylose diffusion extracellular to periplasm, no gene assigned.
- ATP [cytoplasm] + H2O [cytoplasm] + aldehydo-D-xylose [periplasm] → ADP [cytoplasm] + H+ [cytoplasm] + phosphate [cytoplasm] + aldehydo-D-xylose [cytoplasm]. D-xylose transport via ABC system, periplasmatic, no gene assigned.
- aldehydo-D-xylose [periplasm] ⇌ aldehydo-D-xylose [cytoplasm]. D-Xylose Reversible Transport, periplasmatic, no gene assigned.